One subsystem of KBase model GCF_000212735.1, a genome-scale metabolic model of Haliscomenobacter hydrossis DSM 1100: 8 reactions and 14 genes.
The model file names no subsystems; reactions are grouped by the subsystem or pathway that their identifiers have in BiGG, VMH, KEGG or MetaCyc, so a group may be only a fragment of its pathway.

1. (R)-Glycerate:NAD+ oxidoreductase, EC 1.1.1.60
   NAD + Glycerate <-> NADH + H+ + Tartronate semialdehyde  (cytosol)
   Genes: HALHY_RS11450
   KEGG R01745

2. hydroxypyruvate aldose-ketose-isomerase, EC 5.3.1.22
   Hydroxypyruvate <-> Tartronate semialdehyde  (cytosol)
   Genes: HALHY_RS30710 and HALHY_RS12620
   KEGG R01394

3. (R)-Glycerate:NADP+ oxidoreductase, EC 1.1.1.60
   NADP + Glycerate <-> NADPH + H+ + Tartronate semialdehyde  (cytosol)
   Genes: HALHY_RS11450
   KEGG R01747

4. hydrogen-peroxide:hydrogen-peroxide oxidoreductase, EC 1.11.1.21, 1.11.1.6
   2 H2O2 -> 2 H2O + O2  (cytosol)
   Genes: HALHY_RS25530 and HALHY_RS28340
   KEGG R00009

5. 4-hydroxy-2-oxoglutarate glyoxylate-lyase (pyruvate-forming), EC 4.1.3.16, 4.1.3.42
   4-Hydroxy-2-oxoglutarate <-> Pyruvate + Glyoxalate  (cytosol)
   Genes: HALHY_RS22070
   KEGG R00470

6. aldehyde dehydrogenase (glyoxylate, NAD)
   H2O + NAD + Glyoxalate <-> NADH + 2 H+ + Oxalate  (cytosol)
   Genes: HALHY_RS22400 and HALHY_RS06490 and HALHY_RS08005 and HALHY_RS26085 and HALHY_RS25970

7. 10-Formyltetrahydrofolate amidohydrolase, EC 3.5.1.10
   H2O + 10-Formyltetrahydrofolate -> Formate + H+ + Tetrahydrofolate  (cytosol)
   Genes: HALHY_RS21765
   KEGG R00944

8. Formate:NAD+ oxidoreductase, EC 1.17.1.9, 1.2.1.2
   NAD + Formate -> NADH + CO2  (cytosol)
   Genes: HALHY_RS09905 or HALHY_RS23645
   KEGG R00519

Genes: HALHY_RS11450, HALHY_RS30710, HALHY_RS12620, HALHY_RS22400, HALHY_RS06490, HALHY_RS08005, HALHY_RS26085, HALHY_RS25970, HALHY_RS25530, HALHY_RS28340, HALHY_RS22070, HALHY_RS21765, HALHY_RS09905, HALHY_RS23645

Subsystem: Glyoxylate and dicarboxylate metabolism